Valine, leucine and isoleucine biosynthesis in Arabidopsis thaliana
Subsystem of athaliana_plastidial_thylakoid_052324 (samseaver/omic_amn_mm), a genome-scale metabolic model of Arabidopsis thaliana. It holds 8 reactions and 15 genes.
The model file names no subsystems; reactions are grouped by the subsystem or pathway that their identifiers have in BiGG, VMH, KEGG or MetaCyc, so a group may be only a fragment of its pathway.

- 3-Isopropylmalate <=> H2O + 2-Isopropylmaleate in the d0. 3-Isopropylmalate hydro-lyase (EC 4.2.1.33), encoded by IIL1 and (AT2G43090 or IPMI2 or IPMI1).
- 2-Isopropylmalate <=> 2-Isopropylmaleate + H2O in the d0. 2-Isopropylmalate hydro-lyase (EC 4.2.1.33), encoded by IIL1 and (AT2G43090 or IPMI2 or IPMI1).
- NAD + 3-Isopropylmalate <=> NADH + H+ + 2-isopropyl-3-oxosuccinate in the d0. 3-Isopropylmalate:NAD+ oxidoreductase (EC 1.1.1.85), encoded by IMD3 or IMD2 or IMD1.
- 2-isopropyl-3-oxosuccinate + H+ => CO2 + 4MOP in the d0. 2-Oxo-4-methyl-3-carboxypentanoate decarboxylation, no gene assigned.
- 2 Pyruvate + H+ => (2S)-2-hydroxy-2-methyl-3-oxobutanoate + CO2 in the d0. (S)-2-acetolactate pyruvate-lyase (carboxylating) (EC 2.2.1.6, 4.1.3.18), encoded by CSR1 and (AT2G31810 or VAT1).
- Pyruvate + H+ + 2-Oxobutyrate <=> CO2 + 2-Aceto-2-hydroxybutanoate in the d0. 2-aceto-2-hydroxy-butyrate synthase (EC 2.2.1.6), encoded by CSR1 and (AT2G31810 or VAT1).
- 2,3-Dihydroxy-3-methylvalerate => H2O + 3MOP in the d0. (R)-2,3-Dihydroxy-3-methylpentanoate hydro-lyase (EC 4.2.1.9), encoded by AT3G23940.
- H2O + Acetyl-CoA + 3-Methyl-2-oxobutanoate => CoA + H+ + 2-Isopropylmalate in the d0. rxn27497_d0 (EC 2.3.3.13, 4.1.3.12), encoded by MAML-4 or IMS1 or MAM1 or IMS2.

Genes: IIL1, AT2G43090, IPMI2, IPMI1, IMD3, IMD2, IMD1, CSR1, AT2G31810, VAT1, AT3G23940, MAML-4, IMS1, MAM1, IMS2